KBase model GCF_000213825.1: Lysine biosynthesis
Organism: Streptococcus parauberis KCTC 11537
9 reactions and 4 genes.
The model file names no subsystems; reactions are grouped by the subsystem or pathway that their identifiers have in BiGG, VMH, KEGG or MetaCyc, so a group may be only a fragment of its pathway.

- 2-Oxoglutarate + N-acetyl-LL-2,6-diaminopimelate ⇌ L-Glutamate + L-2-Acetamido-6-oxopimelate in the cytosol. Acetyl-L,L-diaminopimelate aminotransferase (EC 2.6.1.-), encoded by STP_RS00205. KEGG R04467.
- H2O + Acetyl-CoA + tetrahydrodipicolinate ⇌ CoA + L-2-Acetamido-6-oxopimelate in the cytosol. Acetyl-CoA:L-2,3,4,5-tetrahydrodipicolinate N2-acetyltransferase (EC 2.3.1.89), encoded by STP_RS10170. KEGG R04364.
- H2O + N-acetyl-LL-2,6-diaminopimelate ⇌ Acetate + LL-2,6-Diaminopimelate in the cytosol. N6-Acetyl-LL-2,6-diaminoheptanedioate amidohydrolase (EC 3.5.1.47), encoded by STP_RS10165. KEGG R02733.
- LL-2,6-Diaminopimelate → meso-2,6-Diaminopimelate in the cytosol. LL-2,6-Diaminoheptanedioate 2-epimerase (EC 5.1.1.7), no gene assigned. KEGG R02735.
- H+ + meso-2,6-Diaminopimelate → CO2 + L-Lysine in the cytosol. meso-2,6-diaminoheptanedioate carboxy-lyase (L-lysine-forming) (EC 4.1.1.20), encoded by STP_RS07925. KEGG R00451.
- ATP + meso-2,6-Diaminopimelate + UDP-N-acetylmuramoyl-L-alanyl-D-glutamate → ADP + Phosphate + H+ + UDP-N-acetylmuramoyl-L-alanyl-D-gamma-glutamyl-meso-2-6-diaminopimelate in the cytosol. UDP-N-acetylmuramoyl-L-alanyl-D-glutamate:(L)-meso-2,6-diaminoheptanedioate gamma-ligase (ADP-forming) (EC 6.3.2.13), no gene assigned. KEGG R02788.
- ATP + Ala-Ala + UDP-N-acetylmuramoyl-L-alanyl-D-gamma-glutamyl-meso-2-6-diaminopimelate → ADP + Phosphate + H+ + UDP-N-acetylmuramoyl-L-alanyl-D-glutamyl-6-carboxy-L-lysyl-D-alanyl- D-alanine in the cytosol. UDP-N-acetylmuramoyl-L-alanyl-D-glutamyl-meso-2,6-diaminoheptanedioate:D-alanyl-D-alanine ligase(ADP-forming) (EC 6.3.2.10, 6.3.2.15), no gene assigned. KEGG R04617.
- L-2-Amino-6-oxopimelate → H2O + H+ + tetrahydrodipicolinate in the cytosol. rxn03012 (EC 3.5.99.-), no gene assigned. KEGG R04336.
- NADPH + H+ + Dihydrodipicolinate → NADP + tetrahydrodipicolinate in the cytosol. 2,3,4,5-Tetrahydrodipicolinate:NADP+ oxidoreductase (EC 1.3.1.26), no gene assigned. KEGG R04199.

Genes: STP_RS00205, STP_RS10170, STP_RS10165, STP_RS07925